Starch and sucrose metabolism in an organism or community that the file does not name
Subsystem of SRR9206390.asm1 (Gibbons-Lab/2021_microbiome_course_data), a genome-scale metabolic model of an organism or community that the file does not name. It holds 5 reactions and 6 genes.
The model file names no subsystems; reactions are grouped by the subsystem or pathway that their identifiers have in BiGG, VMH, KEGG or MetaCyc, so a group may be only a fragment of its pathway.

- Cellobiose + H2O <=> 2 D-Glucose in the cytosol. Beta-glucosidase (EC 3.2.1.21, 3.2.1.74), encoded by k141_41_15 or k141_41_7. KEGG R00306, R06104; MetaNetX MNXR96241.
- H2O + Maltose 6'-phosphate <=> D-Glucose 6-phosphate + D-Glucose in the cytosol. Maltose 6  phosphate glucosidase (EC 3.2.1.122), no gene assigned. Rhea 20421, 20422; KEGG R00838, R06115; MetaNetX MNXR101336.
- ATP + Cellobiose + H2O => ADP + D-Glucose 6-phosphate + D-Glucose + H+ in the cytosol. Beta-glucoside kinase, encoded by k141_36_251. MetaNetX MNXR96243.
- H2O + Maltose => 2 D-Glucose in the cytosol. Alpha glucosidase (EC 3.2.1.20), encoded by k141_64_255 or k141_64_340. KEGG R00028; MetaNetX MNXR101350.
- Maltose + Phosphate => Beta D Glucose 1 phosphate + D-Glucose in the cytosol. Maltose phosphorylase (EC 2.4.1.8), encoded by k141_64_355. Rhea 21116, 21117; KEGG R01555, R06040; MetaNetX MNXR101717.